EcuniculiEC1 (maureencarey/paradigm), a genome-scale metabolic model of an organism or community that the file does not name: subsystems with one or two reactions
The model file names no subsystems; reactions are grouped by the subsystem or pathway that their identifiers have in BiGG, VMH, KEGG or MetaCyc, so a group may be only a fragment of its pathway.

Lipopolysaccharide Biosynthesis / Recycling
- ATP + D-Glycero-D-manno-heptose 1-phosphate + H+ => ADP-D-glycero-D-manno-heptose + Diphosphate in the cytosol. D-glycero-D-manno-hepose 1-phosphate adenyltransferase (EC 2.7.7.70), encoded by AEWD_110860-t26_1-p1.
- ATP + D-Glycero-D-manno-heptose 7-phosphate => ADP + D-Glycero-D-manno-heptose 1,7-bisphosphate + H+ in the cytosol. D-glycero-D-manno-heptose 7-phosphate kinase, encoded by AEWD_110860-t26_1-p1.

Biomass and maintenance functions
- ATP + H2O => ADP + H+ + Phosphate in the cytosol. Nucleoside-triphosphatase (ATP) (EC 3.6.4.11, 3.6.3.27, 3.6.4.2, 3.6.3.15, 3.6.4.4, 3.6.3.12, 3.6.3.20, 3.6.4.9, 3.6.3.25, 3.6.3.28, 3.6.3.22, 3.6.3.5, 3.6.3.37, 3.6.3.50, 3.6.3.51, 3.6.3.6, 3.6.3.7, 3.6.4.12, 3.6.3.46, 3.6.4.3, 3.6.4.6, 3.6.3.1, 3.6.3.9, 3.6.3.19, 3.6.3.39, 3.6.3.54, 3.6.4.10, 3.6.1.3, 3.6.4.8, 3.6.3.38, 3.6.3.26, 3.6.3.3, 3.6.3.2, 3.6.3.23, 3.6.3.21, 3.6.3.29, 3.6.3.42, 3.6.3.17, 3.6.3.40, 3.6.3.32, 3.6.3.43, 3.6.3.47, 3.6.3.30, 3.6.3.31, 3.6.3.44, 3.6.3.4, 3.6.1.8, 3.6.3.48, 3.6.3.53, 3.6.4.1, 3.6.3.8, 3.6.4.5, 3.6.3.18, 3.6.3.24, 3.6.1.5, 3.6.3.36, 3.6.3.14, 3.6.3.34, 3.6.3.41, 3.6.3.35, 3.6.4.7, 3.6.3.33, 3.6.3.52, 3.6.4.13, 3.6.3.10, 3.6.3.11, 3.6.3.16, 3.6.1.15, 3.6.3.49), encoded by AEWD_011090-t26_1-p1 or AEWD_030460-t26_1-p1 or AEWD_110520-t26_1-p1.
- ATP + H2O => ADP + H+ + Phosphate in the cytosol. ATP maintenance requirement (EC 3.6.4.11, 3.6.3.27, 3.6.4.2, 3.6.3.15, 3.6.4.4, 3.6.3.12, 3.6.3.20, 3.6.4.9, 3.6.3.25, 3.6.3.28, 3.6.3.22, 3.6.3.5, 3.6.3.37, 3.6.3.50, 3.6.3.51, 3.6.3.6, 3.6.3.7, 3.6.4.12, 3.6.3.46, 3.6.4.3, 3.6.4.6, 3.6.3.1, 3.6.3.9, 3.6.3.19, 3.6.3.39, 3.6.3.54, 3.6.4.10, 3.6.1.3, 3.6.4.8, 3.6.3.38, 3.6.3.26, 3.6.3.3, 3.6.3.2, 3.6.3.23, 3.6.3.21, 3.6.3.29, 3.6.3.42, 3.6.3.17, 3.6.3.40, 3.6.3.32, 3.6.3.43, 3.6.3.47, 3.6.3.30, 3.6.3.31, 3.6.3.44, 3.6.3.4, 3.6.1.8, 3.6.3.48, 3.6.3.53, 3.6.4.1, 3.6.3.8, 3.6.4.5, 3.6.3.18, 3.6.3.24, 3.6.1.5, 3.6.3.36, 3.6.3.14, 3.6.3.34, 3.6.3.41, 3.6.3.35, 3.6.4.7, 3.6.3.33, 3.6.3.52, 3.6.4.13, 3.6.3.10, 3.6.3.11, 3.6.3.16, 3.6.1.15, 3.6.3.49), no gene assigned.

Folate Metabolism
- H2O + 5,10-Methenyltetrahydrofolate => 5-Formyltetrahydrofolate + H+ in the cytosol. Tetrahydrofolate aminomethyltransferase (EC 2.1.2.10), encoded by AEWD_010010-t26_1-p1 or AEWD_011280-t26_1-p1.

Aminosugars metabolism
- Acetyl-CoA + D-Glucosamine 6-phosphate => N-Acetyl-D-glucosamine 6-phosphate + CoA + H+ in the cytosol. N acetylglucosamine 6 phosphate synthase (EC 2.3.1.4), encoded by AEWD_071750-t26_1-p1.
- N-Acetyl-D-glucosamine 6-phosphate => N-Acetyl-D-glucosamine 1-phosphate in the cytosol. Phosphoacetylglucosamine mutase (EC 5.4.2.3), encoded by AEWD_010480-t26_1-p1.

Glutamate metabolism
- N-Acetyl-D-glucosamine 1-phosphate + H+ + UTP => Diphosphate + UDP-N-acetyl-D-galactosamine in the cytosol. UDP N acetylglucosamine diphosphorylase (EC 2.7.7.23), encoded by AEWD_111780-t26_1-p1.
- UDP-N-acetyl-D-galactosamine => Chitin monomer + H+ + UDP in the cytosol. Chitin synthase, encoded by AEWD_011250-t26_1-p1.

Sterol Biosynthesis
- CoA + R Mevalonate + 2 NADP+ => 2 H+ + Hydroxymethylglutaryl CoA + 2 NADPH in the cytosol. Hydroxymethylglutaryl CoA reductase (EC 1.1.1.34), encoded by AEWD_101670-t26_1-p1.
- R 5 Diphosphomevalonate + ATP => ADP + CO2 + Isopentenyl diphosphate + Phosphate in the cytosol. Diphosphomevalonate decarboxylase (EC 4.1.1.33), encoded by AEWD_060440-t26_1-p1.

Teichoic acid biosynthesis
- CTP + Glycerol 3-phosphate + H+ => CDPglycerol + Diphosphate in the cytosol. Glycerol-3-phosphate cytidylyltransferase (EC 2.7.7.39), encoded by AEWD_101540-t26_1-p1 or AEWD_110860-t26_1-p1.

iron metabolism
- Iron [extracellular space] => Iron [periplasm]. Iron transporter, encoded by AEWD_030150-t26_1-p1.

Gluconeogenesis
- H+ + Lipoamide + Pyruvate => S-Acetyldihydrolipoamide + CO2 in the cytosol. Pyruvate dehydrogenase (lipoamide) (EC 1.2.4.1), encoded by AEWD_041120-t26_1-p1.

ATP-driven transport
- L-Arginine [extracellular space] + ATP [cytosol] + H2O [cytosol] => ADP [cytosol] + L-Arginine [cytosol] + H+ [cytosol] + Phosphate [cytosol]. L-arginine transport via ABC system (EC 3.6.3.21), encoded by AEWD_101460-t26_1-p1.
- ATP [cytosol] + H2O [cytosol] + L-Lysine [extracellular space] => ADP [cytosol] + H+ [cytosol] + L-Lysine [cytosol] + Phosphate [cytosol]. L-lysine transport via ABC system (EC 3.6.3.21), no gene assigned.

Glutathione metabolism
- Reduced glutathione + H2O => Cys Gly + L-Glutamate in the cytosol. Glutathione hydralase (periplasmic) (EC 3.4.19.13), encoded by AEWD_051240-t26_1-p1.
- 2 Reduced glutathione + Hydrogen peroxide => Oxidized glutathione + 2 H2O in the cytosol. Glutathione peridoxase (EC 1.11.1.9), encoded by AEWD_020400-t26_1-p1.

N-Glycan biosynthesis
- Farnesyl diphosphate + Isopentenyl diphosphate => Diphosphate + Trans,trans,cis-Geranylgeranyl diphosphate in the cytosol. Trans,trans,cis-geranylgeranyl diphosphate synthase (EC 2.5.1.-), encoded by AEWD_091950-t26_1-p1.
- Dolichol phosphate C15H27O4P + GDP-D-mannose => Dolichyl phosphate D mannose + GDP in the cytosol. Dolichyl-phosphate beta-D-mannosyltransferase, encoded by AEWD_041020-t26_1-p1.

Drug metabolism - other enzymes
- Oxidized flavoprotein (cytochrome P-450) + H+ + NADPH => Reduced flavoprotein (cytochrome P-450) + NADP+ in the cytosol. Cytochrome P-450 reductase, cytosol (EC 1.6.2.4), encoded by AEWD_050170-t26_1-p1.

Benzoate degradation
- CoA + 3-Oxoadipyl-CoA => Acetyl-CoA + Succinyl-CoA in the cytosol. 3-oxoadipyl-CoA thiolase (EC 2.3.1.174, 2.3.1.16), encoded by AEWD_060900-t26_1-p1.

Pyruvate metabolism
- Acetate + ATP + CoA => Acetyl-CoA + AMP + Diphosphate in the cytosol. Acetyl-CoA synthetase (EC 6.2.1.1), encoded by AEWD_050250-t26_1-p1.
- 2 Ferricytochrome c + L-Lactate => 2 Ferrocytochrome c C42H53FeN8O6S2 + Pyruvate in the cytosol. L LACD, no gene assigned.

Alanine and Aspartate Metabolism
- L-Aspartate + ATP + L-Glutamine + H2O => AMP + L-Asparagine + L-Glutamate + H+ + Diphosphate in the cytosol. Asparagine synthase (glutamine-hydrolysing) (EC 6.3.5.4), encoded by AEWD_040780-t26_1-p1.

ROS Detoxification
- 2 H+ + 2 Superoxide anion => Hydrogen peroxide + O2 in the cytosol. Superoxide dismutase (EC 1.15.1.1), encoded by AEWD_111070-t26_1-p1.

Cofactor and Prosthetic Group Metabolism
- Hydrogen peroxide + Reduced thioredoxin => 2 H2O + Oxidized thioredoxin in the cytosol. Hydrogen peroxide reductase (thioredoxin) (EC 1.11.1.16), encoded by AEWD_031130-t26_1-p1.

Pentose and glucuronate interconversions
- L-Arabinose + H+ + NADPH => L Arabinitol + NADP+ in the cytosol. Arabinose reductase (EC 1.1.1.2, 1.1.1.21), encoded by AEWD_010810-t26_1-p1.

Riboflavin metabolism
- 2 5 diamino 6 ribitylamino 4 3H pyrimidinone 5 phosphate + H2O + H+ => 5-Amino-6-(5'-phosphoribitylamino)uracil + Ammonium in the cytosol. 2 5 diamino 6 ribitylamino 4 3H  pyrimidinone 5  phosphate deaminase, encoded by AEWD_050660-t26_1-p1.

Fatty acid biosynthesis
- ATP + CoA + Octadecadienoate n C182 => AMP + Octadecynoyl CoA n C182CoA + Diphosphate in the cytosol. Fatty acid  CoA ligase  octadecynoate, encoded by AEWD_100810-t26_1-p1.

Cholesterol metabolism
- Farnesyl diphosphate + Isopentenyl diphosphate => Geranylgeranyl diphosphate + Diphosphate in the cytosol. Farnesyltranstransferase (EC 2.5.1.29), encoded by AEWD_091950-t26_1-p1.
- CoA + H+ + Hydroxymethylglutaryl CoA => Acetoacetyl-CoA + Acetyl-CoA + H2O in the cytosol. Hydroxymethylglutaryl CoA synthase (EC 2.3.3.10), encoded by AEWD_100420-t26_1-p1.

Xylose Metabolism
- H+ + NADPH + D-Xylose => NADP+ + Xylitol in the cytosol. Xylose reductase (EC 1.1.1.21, 1.1.1.307), encoded by AEWD_010810-t26_1-p1.

Amino sugar and nucleotide sugar metabolism
- Beta-D-Fructose 6-phosphate + L-Glutamine => D-Glucosamine 6-phosphate + L-Glutamate in the cytosol. L-glutamine:D-fructose-6-phosphate isomerase (deaminating) (EC 2.6.1.16), encoded by AEWD_071260-t26_1-p1.

Phosphate and sulfur
- 3 H2O + Hydrogen sulfide + 3 NADP+ => 4 H+ + 3 NADPH + Sulfite in the cytosol. Sulfite reductase  NADPH2 (EC 1.8.1.2), encoded by AEWD_050170-t26_1-p1.

Threonine and Lysine Metabolism
- L-Allo-threonine + NADP+ => L-2-Amino-3-oxobutanoate + H+ + NADPH in the cytosol. L-allo-threonine dehydrogenase (EC 1.1.1.381), encoded by AEWD_081140-t26_1-p1.

Complex Alcohol Metabolism
- 2 methylbutyraldehyde + H+ + NADPH => 2 methyl 1 butanol + NADP+ in the cytosol. Aldehyde dehydrogenase  2 methylbutanol  NADP (EC 1.1.1.2, 1.1.1.21), encoded by AEWD_010810-t26_1-p1.

Methionine Metabolism
- S-Adenosyl-L-methionine + 2 3 Carboxy 3 aminopropyl L histidine => S-Adenosyl-L-homocysteine + 2 3 Carboxy 3 methylammonio propyl L histidine + H+ in the cytosol. Diphthine synthase (EC 2.1.1.98), encoded by AEWD_111430-t26_1-p1.
- Hydrogen sulfide + O-Succinyl-L-homoserine => L-Homocysteine + Succinate in the cytosol. O succinylhomoserine lyase  H2S (EC 2.5.1.-, 2.5.1.48), no gene assigned.

Other Amino Acid Metabolism
- Glycylpeptide + Tetradecanoyl-CoA (n-C14:0CoA) => CoA + N Tetradecanoylglycylpeptide in the cytosol. Glycylpeptide N tetradecanoyltransferase (EC 2.3.1.97), encoded by AEWD_031290-t26_1-p1.
- L-Alanine + Reduced glutathione => Cys Gly + 5 L Glutamyl L alanine in the cytosol. G glutamyltransferase (EC 2.3.2.2), encoded by AEWD_051240-t26_1-p1.

Purine metabolism
- ATP + IDP => ADP + ITP in the cytosol. Nucleoside diphosphate kinase  ATPIDP (EC 2.7.4.6), encoded by AEWD_061540-t26_1-p1.

Phospholipid Metabolism
- H2O + 0.005 Phosphatidylcholine yeast specific => 0.02 Decanoate (n-C10:0) + 0.06 Dodecanoate (n-C12:0) + 0.5 Sn-Glycero-3-phosphocholine + H+ + 0.27 Hexadecanoate (n-C16:0) + 0.17 Hexadecenoate (n-C16:1) + 0.05 Octadecanoate (n-C18:0) + 0.24 Octadecenoate (n-C18:1) + 0.09 Octadecadienoate n C182 + 0.1 Tetradecanoate (n-C14:0) in the cytosol. Phospholipase B  phosphatidylcholine   yeast specific, encoded by AEWD_050020-t26_1-p1.
- H2O + 0.01 Phosphatidylcholine yeast specific => Choline + H+ + 0.01 Phosphatidate yeast specific in the cytosol. Phospholipase D  yeast specific, encoded by AEWD_111170-t26_1-p1.

Transport, Golgi Apparatus
- UDPgalactose [cytosol] => UDPgalactose [compartment g]. UDPgalactose transport  Golgi apparatus, encoded by AEWD_040500-t26_1-p1.

Polyprenyl Metabolism
- All trans Decaprenyl diphosphate + Isopentenyl diphosphate => Diphosphate + Undecaprenyl diphosphate in the cytosol. Undecaprenyl-diphosphate synthase, encoded by AEWD_091950-t26_1-p1.
- (E,E,E,E,E,E,E,Z,Z) Decaprenyl diphosphate + Isopentenyl diphosphate => Diphosphate + Undecaprenyl diphosphate in the cytosol. UDPDPS2, encoded by AEWD_091950-t26_1-p1.

Quinone Biosynthesis
- 4-Hydroxybenzoate + All-trans-Octaprenyl diphosphate (5 repeating units) => 3 Hexaprenyl 4 hydroxybenzoate + Diphosphate in the cytosol. HBZOPT6, encoded by AEWD_081290-t26_1-p1.

Glycine, serine and threonine metabolism
- 2-Oxobutanoate + CoA + NAD+ => CO2 + NADH + Propanoyl-CoA in the cytosol. 2-Oxobutanoate dehydrogenase, cytosolic, encoded by AEWD_091090-t26_1-p1.

Nitrite metabolism
- Nitrate + Reduced thioredoxin => H2O + Nitrite + Oxidized thioredoxin in the cytosol. NTRARz, encoded by AEWD_031130-t26_1-p1.

Arginine and proline metabolism
- H2O + L-Prolinylglycine => Glycine + L-Proline in the cytosol. Aminopeptidase (pro-gly), encoded by AEWD_101720-t26_1-p1.

Anaplerotic Reactions
- H2O + Diphosphate => H+ + 2 Phosphate in the cytosol. Inorganic diphosphatase (EC 3.6.1.1), encoded by AEWD_100240-t26_1-p1.

Fatty Acid Degradation
- ATP + CoA + Tetradecanoate (n-C14:0) => AMP + Diphosphate + Tetradecanoyl-CoA (n-C14:0CoA) in the cytosol. Fatty acid  CoA ligase  tetradecanoate, encoded by AEWD_100810-t26_1-p1.

Translation
- 2 H+ + Alpha-D-Ribose 5-phosphate + Uracil => H2O + Pseudouridine 5 phosphate C9H11N2O9P in the cytosol. Pseudouridylate synthase, encoded by AEWD_050660-t26_1-p1.

Central Metabolism
- FAD + Glycerol 3-phosphate => Dihydroxyacetone phosphate + FADH2 in the cytosol. Glycerol-3-phosphate dehydrogenase (FAD) (EC 1.1.99.5, 1.1.5.3), encoded by AEWD_100790-t26_1-p1.

Aromatic Compound degradation
- 3-Oxopimeloyl-CoA + CoA => Acetyl-CoA + Glutaryl-CoA mitochondria + 5 H+ in the cytosol. Oxopimelylcoa:glutarylcoa acyltransferase (EC 2.3.1.16), encoded by AEWD_060900-t26_1-p1.

Alternate Carbon, Butanediol Metabolism
- R Acetoin + CoA + NAD+ => Acetaldehyde + Acetyl-CoA + H+ + NADH in the cytosol. Acetoin dehydrogenase, encoded by AEWD_031310-t26_1-p1 or AEWD_091090-t26_1-p1.

Amino acids and related molecules
- Reduced glutathione + H2O => Cys Gly + L-Glutamate in the extracellular space. Gamma glutamyltransferase (EC 3.4.19.13), encoded by AEWD_051240-t26_1-p1.

Phosphoglycerolipid metabolism
- CTP + H+ + 1-(9Z)-octadecenoyl,2-hexadecanoyl-sn-glycerol 3-phosphate => CDP-1-(11Z)-octadecenoyl,2-hexadecanoyl-sn-glycerol + Diphosphate in the cytosol. CDP-diacylglycerol synthase (18:1(9Z)/16:0), no gene assigned.

Selenoamino acid metabolism
- 6 Reduced ferredoxin + Selenite => 6 Oxidized ferredoxin + 3 H2O + 6 H+ + Selenide in the cytosol. Selenite:ferredoxin oxidoreductase, cytosol (EC 1.8.7.1), no gene assigned.

ORN transport
- ATP [cytosol] + H2O [cytosol] + Ornithine [extracellular space] => ADP [cytosol] + H+ [cytosol] + Ornithine [cytosol] + Phosphate [cytosol]. Ornithine transport via ABC system (EC 3.6.3.21), no gene assigned.

Pyruvate metabolism;Glyoxylate metabolism
- 2 Reduced ferredoxin => 2 Oxidized ferredoxin + Hydrogen + 2 H+ in the cytosol. (FeFe)-hydrogenase, cytoplasm (EC 1.12.7.2, 1.12.99.-), no gene assigned.

Redox Metabolism
- 2 H+ [cytosol] + Menaquinol 8 [cytosol] + 0.5 O2 [cytosol] => H2O [cytosol] + 2 H+ [extracellular space] + Menaquinone 8 [cytosol]. CYTBD2, no gene assigned.

Glycolysis/Gluconeogensis/Butanoate metabolism
- H+ + Pyruvate + Thiamine diphosphate => 2-(alpha-Hydroxyethyl)thiamine diphosphate + CO2 in the cytosol. Acetolactate synthase (step 1), no gene assigned.